Aminosugar metabolism in Clostridium symbiosum WAL 14673
Subsystem of AGORA2 Clostridium symbiosum WAL 14673, a genome-scale metabolic model of Clostridium symbiosum WAL 14673, version 2.01. It holds 14 reactions and 16 genes.

1. N-Acetylneuraminate lyase (ACNML), EC 4.1.3.3
   N-acetylneuraminate => N-acetyl-D-mannosamine + Pyruvate  (cytosol)
   Genes: 742741.3.peg.2568

2. N-Acetyl-D-Mannosamine Kinase (AMANK), EC 2.7.1.60
   N-acetyl-D-mannosamine + ATP => N-acetyl-D-mannosamine 6-phosphate(2-) + ADP + H+  (cytosol)
   Genes: 742741.3.peg.2560

3. N-acetylmannosamine 6-phosphate epimerase (AMANAPEr), EC 5.1.3.9
   N-acetyl-D-mannosamine 6-phosphate(2-) <=> N-acetyl-D-glucosamine 6-phosphate(2-)  (cytosol)
   Genes: 742741.3.peg.2559

4. N-Acetylglucosamine-6-Phosphate Deacetylase (AGDC), EC 3.5.1.25
   N-acetyl-D-glucosamine 6-phosphate(2-) + H2O => Acetate + D-Glucosamine 6-phosphate  (cytosol)
   Genes: 742741.3.peg.3393

5. Glucosamine-6-Phosphate Deaminase (G6PDA), EC 3.5.99.6
   D-Glucosamine 6-phosphate + H2O => D-Fructose 6-phosphate + Ammonium  (cytosol)
   Genes: 742741.3.peg.2975 or 742741.3.peg.3644

6. Glutamine-Fructose-6-Phosphate Transaminase (GF6PTA), EC 2.6.1.16
   D-Fructose 6-phosphate + L-glutamine => D-Glucosamine 6-phosphate + L-glutamate  (cytosol)
   Genes: 742741.3.1523.peg

7. Hexosaminidase (AHEXASE3), EC 3.2.1.52
   N,N-diacetylchitobiose + H2O <=> 2 N-acetyl-D-glucosamine  (cytosol)
   Genes: 742741.3.peg.3939

8. CDPglucose 4,6-hydro-lyase (CDPGHL), EC 4.2.1.45
   CDPglucose => CDP-4-dehydro-6-deoxy-D-glucose + H2O  (cytosol)
   Genes: 742741.3.peg.470

9. UDP-N-Acetylglucosamine Diphosphorylase (UAGDP), EC 2.7.7.23
   N-Acetyl-D-glucosamine 1-phosphate + H+ + UTP => Diphosphate + UDP-N-acetyl-alpha-D-glucosamine(2-)  (cytosol)
   Genes: 742741.3.4229_4_5.peg

10. UDP-N-acetylglucosamine 2-epimerase (UAG2E), EC 5.1.3.14
   UDP-N-acetyl-alpha-D-glucosamine(2-) <=> UDP-N-acetyl-D-mannosamine  (cytosol)

11. beta-1,4-N-acetylmannosaminyltransferase (UACMAMAT), EC 2.4.1.187
   UDP-N-acetyl-D-mannosamine + Undecaprenyl diphospho N-acetyl-glucosamine <=> N-Acetyl-beta-D-mannosaminyl-1,4-N-acetyl-D- glucosaminyldiphosphoundecaprenol + H+ + UDP  (cytosol)

12. UDP-N-Acetylglucosamine 4-Epimerase (UAG4E), EC 5.1.3.7
   UDP-N-acetyl-alpha-D-glucosamine(2-) <=> UDP-N-acetyl-D-galactosamine(2-)  (cytosol)
   Genes: 742741.3.peg.4158 or 742741.3.peg.519 or 742741.3.peg.800

13. UDP-N-acetylglucosamine 1-carboxyvinyltransferase (EC 2.5.1.7) (UAGCVT_r)
   Phosphoenolpyruvate + UDP-N-acetyl-alpha-D-glucosamine(2-) <=> phosphate + UDP-N-acetyl-3-O-(1-carboxyvinyl)-D-glucosamine  (cytosol)
   Genes: 742741.3.peg.1221 or 742741.3.peg.83

14. UDPgalactopyranose mutase (UDPGALM), EC 5.4.99.9
   UDP-D-galactose(2-) => UDP-D-galacto-1,4-furanose  (cytosol)
   Genes: 742741.3.peg.388